genome-scale metabolic model for Pseudomonas aeruginosa PAO1 (medeirosfilho1/Integration-paeruginosa): Tyrosine metabolism
Organism: Pseudomonas aeruginosa PAO1
15 reactions and 17 genes.

reaction | equation | compartment | EC | gene rule | PMID
Homogentisate:oxygen 1,2-oxidoreductase (decyclizing) | O2 + Homogentisate => H+ + 4-Maleylacetoacetate | cytosol | 1.13.11.5 | hmgA | -
4-Maleylacetoacetate cis-trans-isomerase | 4-Maleylacetoacetate => Fumarylacetoacetate | cytosol | 5.2.1.2 | (maiA) or (PA2473) | -
4-Fumarylacetoacetate fumarylhydrola | H2O + Fumarylacetoacetate => H+ + Fumarate + Acetoacetate | cytosol | 3.7.1.2 | fahA | -
3-Hydroxyphenylacetate,NADH:oxygen oxidoreductase (3-hydroxylating) | NADH + O2 + H+ + 3-Hydroxyphenylacetate => H2O + NAD + Homoprotocatechuate | cytosol | 1.14.13.3, 1.14.14.9 | hpaA and hpaC | -
4-hydroxyphenylacetate,NADH:oxygen oxidoreductase (3-hydroxylating) | H2O + NAD + Homoprotocatechuate <=> NADH + O2 + H+ + 4-Hydroxyphenylacetate | cytosol | 1.14.13.3, 1.14.14.9 | hpaA and hpaC | -
3,4-Dihydroxyphenylacetate:oxygen 2,3-oxidoreductase (decyclizing) | O2 + Homoprotocatechuate <=> H+ + 5-Carboxymethyl-2-hydroxymuconic semialdehyde | cytosol | 1.13.11.15 | hpcB | -
5-carboxymethyl-2-hydroxymuconic-semialdehyde:NAD+ oxidoreductase | H2O + NAD + 5-Carboxymethyl-2-hydroxymuconic semialdehyde <=> NADH + 2 H+ + 5-Carboxymethyl-2-hydroxymuconate | cytosol | 1.1.1.312, 1.2.1.45, 1.2.1.60 | hpcC | -
5-Carboxymethyl-2-hydroxymuconate | 5-Carboxy-2-oxohept-3-enedioate <=> 5-Carboxymethyl-2-hydroxymuconate | cytosol | 5.3.3.10 | (PA1966) or (hpcD) | -
rxn02883 | H2O + 2-Oxohept-3-enedioate => 2,4-Dihydroxyhept-2-enedioate | cytosol | 4.2.1.- | hpcG | -
rxn01203 | 2,4-Dihydroxyhept-2-enedioate => Pyruvate + 4-Oxobutanoate | cytosol | 4.1.2.- | PA4128 | -
rxn02885 | 2-Oxohept-3-enedioate <=> 2-Hydroxyhepta-2,4-dienedioate | cytosol | 5.3.2.M1, 5.3.3.- | PA4121 and PA4122 | -
5-Oxopent-3-ene-1,2,5-tricarboxylate carboxy-lyase | H+ + 5-Carboxy-2-oxohept-3-enedioate => CO2 + 2-Hydroxyhepta-2,4-dienedioate | cytosol | 4.1.1.68 | PA4121 and PA4122 | -
Tyramine:oxygen oxidoreductase(deaminating)(flavin-containing) | H2O + O2 + Tyramine => NH3 + H2O2 + 4-Hydroxyphenylacetaldehyde | cytosol | 1.4.3.21, 1.4.3.4, 1.4.3.6 | PA0421 | -
4-Hydroxyphenylacetaldehyde:NAD+ oxidoreductase | H2O + NAD + 4-Hydroxyphenylacetaldehyde => NADH + 2 H+ + 4-Hydroxyphenylacetate | cytosol | 1.2.1.29, 1.2.1.5, 1.2.1.53 | PA4073 | -
Octopamine hydro-lyase (deaminating) | Octopamine => NH3 + 4-Hydroxyphenylacetaldehyde | cytosol | 4.2.1.87 | null | -

Genes: fahA, PA4128, hmgA, hpaA, hpaC, maiA, PA2473, hpcB, hpcG, PA1966, hpcD, hpcC, PA4121, PA4122, PA0421, PA4073, null